SRR9220210.asm1 (Gibbons-Lab/2021_microbiome_course_data): Purine metabolism
Organism: an organism or community that the file does not name
15 reactions and 10 genes.
The model file names no subsystems; reactions are grouped by the subsystem or pathway that their identifiers have in BiGG, VMH, KEGG or MetaCyc, so a group may be only a fragment of its pathway.

1. DGTP:pyruvate 2-O-phosphotransferase, cytosol, EC 2.7.1.40
   DGDP + H+ + Phosphoenolpyruvate -> DGTP + Pyruvate  (cytosol)
   Genes: k141_23_1

2. ANTDR
   ATP + Reduced FMN -> DATP + FMN C17H19N4O9P + H2O  (cytosol)
   Genes: k141_128_2

3. AP3S
   ADP + ATP + 4 H+ -> P1,P3-Bis(5-adenosyl) triphosphate + Diphosphate  (cytosol)
   Genes: k141_66_18

4. TPHAP
   H2O + P1,P3-Bis(5-adenosyl) triphosphate -> ADP + AMP + 5 H+  (cytosol)

5. ATAH_1
   Allantoate + H2O <-> (-)-Ureidoglycolate + Urea  (cytosol)
   Genes: k141_73_26

6. Deoxyadenosine kinase, EC 2.7.1.145, 2.7.1.74, 2.7.1.76
   ATP + Deoxyadenosine -> ADP + DAMP + H+  (cytosol)
   Genes: k141_75_11

7. Deoxyguanosine kinase, EC 2.7.1.113, 2.7.1.145, 2.7.1.74
   ATP + Deoxyguanosine -> ADP + DGMP + H+  (cytosol)
   Genes: k141_75_11 or k141_86_28

8. GDPDPKE
   ATP + GTP + 6 H+ -> AMP + PppGpp  (cytosol)
   Genes: k141_157_28 or k141_213_50

9. GDTPR
   H2O + PppGpp -> 8 H+ + Phosphate + Guanosine 3',5'-bis(diphosphate)  (cytosol)
   Genes: k141_213_50

10. PPGPPDPE
   H2O + PppGpp -> GTP + 7 H+ + Diphosphate  (cytosol)
   Genes: k141_157_28

11. Ribosylpyrimidine nucleosidase, EC 3.2.2.1, 3.2.2.8
   Guanosine + H2O -> Guanine + D-Ribose  (cytosol)
   Genes: k141_98_4

12. Nucleoside diphosphate kinase  ATPIDP, EC 2.7.4.6
   ATP + IDP <-> ADP + ITP  (cytosol)
   Genes: k141_27_37

13. R1PI
   2-Deoxy-D-ribose 1-phosphate + 2 H+ <-> 2-deoxy-alpha-D-ribose 1-phosphate  (cytosol)

14. RNTR2_2
   Reduced FMN + GTP -> DGTP + FMN C17H19N4O9P + H2O  (cytosol)
   Genes: k141_128_2

15. DATP:pyruvate O2-phosphotransferase Purine metabolism EC:2.7.1.40
   DADP + H+ + Phosphoenolpyruvate -> DATP + Pyruvate  (cytosol)
   Genes: k141_23_1

Genes: k141_23_1, k141_128_2, k141_66_18, k141_73_26, k141_75_11, k141_86_28, k141_157_28, k141_213_50, k141_98_4, k141_27_37